One subsystem of Clostridium beijerinckii NCIMB 8052 (cgj-tang/MAMBO_MCMC_run), a genome-scale metabolic model of Clostridium beijerinckii NCIMB 8052: 17 reactions and 28 genes.
The model file names no subsystems; reactions are grouped by the subsystem or pathway that their identifiers have in BiGG, VMH, KEGG or MetaCyc, so a group may be only a fragment of its pathway.

- D-Erythrose 4-phosphate + H2O + Phosphoenolpyruvate → 2-Dehydro-3-deoxy-D-arabino-heptonate 7-phosphate + phosphate in the cytosol. 3-deoxy-D-arabino-heptulosonate 7-phosphate synthetase (EC 4.1.2.15), encoded by (g.689.peg.4911 or g.689.peg.1651) and (g.689.peg.4074 or g.689.peg.4895) and Unknown.
- 2-Dehydro-3-deoxy-D-arabino-heptonate 7-phosphate → 3-Dehydroquinate + phosphate in the cytosol. 3-dehydroquinate synthase (EC 4.2.3.4), encoded by g.689.peg.4721.
- 3-Dehydroquinate → 3-Dehydroshikimate + H2O in the cytosol. 3-dehydroquinate dehydratase, irreversible (EC 4.2.1.10), encoded by g.689.peg.4293.
- 3-Dehydroshikimate + H+ + NADPH ⇌ NADP+ + Shikimate in the cytosol. shikimate dehydrogenase (EC 1.1.1.25), encoded by g.689.peg.4708.
- ATP + Shikimate → ADP + H+ + Shikimate 5-phosphate in the cytosol. shikimate kinase (EC 2.7.1.71), encoded by 290402.34.peg.4490.
- Phosphoenolpyruvate + Shikimate 5-phosphate ⇌ 5-O-(1-Carboxyvinyl)-3-phosphoshikimate + phosphate in the cytosol. 3-phosphoshikimate 1-carboxyvinyltransferase (EC 2.5.1.19), encoded by 290402.34.peg.4494.
- 5-O-(1-Carboxyvinyl)-3-phosphoshikimate → chorismate + phosphate in the cytosol. chorismate synthase (EC 4.2.3.5), encoded by 290402.34.peg.4493.
- chorismate + L-glutamine → anthranilate + L-glutamate(1-) + H+ + pyruvate in the cytosol. anthranilate synthase (EC 4.1.3.27), encoded by 290402.34.peg.1731 and 290402.34.peg.1732.
- anthranilate + 5-Phospho-alpha-D-ribose 1-diphosphate → Diphosphate + N-(5-Phospho-D-ribosyl)anthranilate in the cytosol. anthranilate phosphoribosyltransferase (EC 2.4.2.18), encoded by 290402.34.peg.1733.
- 2-Oxoglutarate + L-phenylalanine ⇌ L-glutamate(1-) + keto-phenylpyruvate in the cytosol. phenylalanine transaminase (EC 2.6.1.58), encoded by g.689.peg.4888 or (Unknown and (g.689.peg.773 or g.689.peg.821)).
- 2-Oxoglutarate + L-tyrosine ⇌ 3-(4-hydroxyphenyl)pyruvate + L-glutamate(1-) in the cytosol. tyrosine transaminase (EC 2.6.1.5), encoded by g.689.peg.3377 or g.689.peg.3819 or g.689.peg.1699 or g.689.peg.4888 or g.689.peg.3684 or g.689.peg.3593 or g.689.peg.4888 or (Unknown and (g.689.peg.773 or g.689.peg.821)).
- chorismate → Prephenate in the cytosol. chorismate mutase (EC 5.4.99.5), encoded by 290402.34.peg.4492.
- NAD+ + Prephenate → 3-(4-hydroxyphenyl)pyruvate + CO2 + NADH in the cytosol. prephenate dehydrogenase (EC 1.3.1.12), encoded by 290402.34.peg.4487.
- NADP+ + Prephenate → 3-(4-hydroxyphenyl)pyruvate + CO2 + NADPH in the cytosol. PrephenateNADP+ oxidoreductase(decarboxylating) (EC 1.3.1.13), encoded by g.689.peg.4206.
- H+ + Prephenate → CO2 + H2O + keto-phenylpyruvate in the cytosol. prephenate dehydratase (EC 4.2.1.51), encoded by 290402.34.peg.4492.
- 1-(2-Carboxyphenylamino)-1-deoxy-D-ribulose 5-phosphate + H+ → C-(3-Indolyl)-glycerol 3-phosphate + CO2 + H2O in the cytosol. indole-3-glycerol-phosphate synthase (EC 4.1.1.48), encoded by 290402.34.peg.1734.
- C-(3-Indolyl)-glycerol 3-phosphate + L-serine → Glyceraldehyde 3-phosphate + H2O + L-tryptophan in the cytosol. tryptophan synthase (indoleglycerol phosphate) (EC 4.2.1.20), encoded by 290402.34.peg.1736 and 290402.34.peg.1737.

Subsystem: Tyrosine, Tryptophan, and Phenylalanine Metabolism